Cardiolipin Biosynthesis CL(14:0/22:5(7Z,10Z,13Z,16Z,19Z)/22:5(4Z,7Z,10Z,13Z,16Z)/18:1(9Z)) (PW304964)

Organism: Mus musculus
Category: Metabolic
Propagated by homology from PW222987

Summary
Cardiolipin (CL) is an important component of the inner mitochondrial membrane where it constitutes about 20% of the total lipid composition. It is essential for the optimal function of numerous enzymes that are involved in mitochondrial energy metabolism (Wikipedia). Cardiolipin biosynthesis occurs mainly in the mitochondria, but there also exists an alternative synthesis route for CDP-diacylglycerol that takes place in the endoplasmic reticulum. This second route may supplement this pathway. All membrane-localized enzymes are coloured dark green in the image. First, dihydroxyacetone phosphate (or glycerone phosphate) from glycolysis is used by the cytosolic enzyme glycerol-3-phosphate dehydrogenase [NAD(+)] to synthesize sn-glycerol 3-phosphate. Second, the mitochondrial outer membrane enzyme glycerol-3-phosphate acyltransferase esterifies an acyl-group to the sn-1 position of sn-glycerol 3-phosphate to form 1-acyl-sn-glycerol 3-phosphate (lysophosphatidic acid or LPA). Third, the enzyme 1-acyl-sn-glycerol-3-phosphate acyltransferase converts LPA into phosphatidic acid (PA or 1,2-diacyl-sn-glycerol 3-phosphate) by esterifying an acyl-group to the sn-2 position of the glycerol backbone. PA is then transferred to the inner mitochondrial membrane to continue cardiolipin synthesis. Fourth, magnesium-dependent phosphatidate cytidylyltransferase catalyzes the conversion of PA into CDP-diacylglycerol. Fifth, CDP-diacylglycerol--glycerol-3-phosphate 3-phosphatidyltransferase synthesizes phosphatidylglycerophosphate (PGP). Sixth, phosphatidylglycerophosphatase and protein-tyrosine phosphatase dephosphorylates PGP to form phosphatidylglycerol (PG). Last, cardiolipin synthase catalyzes the synthesis of cardiolipin by transferring a phosphatidyl group from a second CDP-diacylglycerol to PG. It requires a divalent metal cation cofactor.

Reactions among these elements
1. Dihydroxyacetone phosphate + NADH => Glycerol 3-phosphate + NAD; catalysed by Glycerol-3-phosphate dehydrogenase [NAD(+)], cytoplasmic (Gpd1)
2. CDP-DG(14:0/18:1(9Z)) + Glycerol 3-phosphate => PGP(14:0/18:1(9Z)) + Cytidine monophosphate; catalysed by CDP-diacylglycerol--glycerol-3-phosphate 3-phosphatidyltransferase, mitochondrial
3. Tetradecanoyl-CoA  + Glycerol 3-phosphate => Coenzyme A + LysoPA(14:0/0:0); catalysed by Glycerol-3-phosphate acyltransferase (Gpam), glycerol-3-phosphate acyltransferase
4. LysoPA(14:0/0:0) + Oleoyl-CoA => Coenzyme A + PA(14:0/18:1(9Z)); catalysed by 1-Acyl-sn-glycerol-3-phosphate acyltransferase epsilon

Proteins
Glycerol-3-phosphate dehydrogenase [NAD(+)], cytoplasmic (Gpd1, P13707); Glycerol-3-phosphate dehydrogenase [NAD(+)], cytoplasmic (Gpd1, Q5DTS5); 1-Acyl-sn-glycerol-3-phosphate acyltransferase epsilon (Agpat5, Q9D1E8); 1-acyl-sn-glycerol-3-phosphate acyltransferase epsilon (Agpat5, Q8CGN6); Phosphatidate cytidylyltransferase 2 (Cds2, Q99L43); Phosphatidate cytidylyltransferase 2 (Cds2, Q6NSU1); CDP-diacylglycerol--glycerol-3-phosphate 3-phosphatidyltransferase, mitochondrial (Pgs1, Q8BHF7); CDP-diacylglycerol--glycerol-3-phosphate 3-phosphatidyltransferase, mitochondrial (Pgs1, Q8R4R7); Phosphatidylglycerophosphatase and protein-tyrosine phosphatase 1 (Ptpmt1, Q66GT5); Phosphatidylglycerophosphatase and protein-tyrosine phosphatase 1 (Ptpmt1, Q9D622); Glycerol-3-phosphate acyltransferase; Cardiolipin synthase

Genes in the diagram
Gpam, Crls1

Metabolites
CDP-DG(14:0/18:1(9Z)); Coenzyme A; Cytidine monophosphate; Cytidine triphosphate; Dihydroxyacetone phosphate; Glycerol 3-phosphate; Hydrogen Ion; LysoPA(14:0/0:0); NAD; NADH; Oleoyl-CoA; PA(14:0/18:1(9Z)); PG(16:0/16:0); PGP(14:0/18:1(9Z)); Phosphate; Pyrophosphate; Tetradecanoyl-CoA ; Water